One subsystem of AGORA2 Escherichia coli KTE199, a genome-scale metabolic model of Escherichia coli KTE199, version 2.01: 4 reactions and 7 genes.

1. 4 hydroxybenzoate carboxy lyase phenol forming
   4-hydroxybenzoate + proton <-> Carbon dioxide + Phenol  (cytosol)
   Genes: WP_000934925.1 or A159_RS05085

2. 4-Nitrophenyl phosphate phosphohydrolase, EC 3.1.3.1, 3.1.3.2, 3.1.3.41
   4-nitrophenyl phosphate(2-) + Water -> proton + hydrogenphosphate + 4-Hydroxynitrobenzene, p-Nitrophenol  (cytosol)
   Genes: (A159_RS01865 or WP_001445682.1) or WP_000114258.1

3. ATP:anthranilate N-adenylyltransferase
   anthranilate + ATP <-> N-Adenylylanthranilate + Diphosphate  (cytosol)
   Genes: A159_RS02880

4. Acylamide aminohydrolase, EC 3.5.1.4
   Benzamide + Water -> benzoate + Ammonium  (cytosol)
   Genes: A159_RS02510

Subsystem: Aminobenzoate degradation